Folate biosynthesis - Leclercia sp. W6
KEGG pathway ley00790
Organism: Leclercia sp. W6 (Prokaryotes > Bacteria > Enterobacteria > Leclercia)
Genes are placed on KEGG's reference pathway by orthology. The organism may not use every step.
Class: Metabolism > Metabolism of cofactors and vitamins

## Tetrahydrofolate biosynthesis, GTP => THF (module M00126, complete in this genome)
1. GTP => Formamidopyrimidine nucleoside triphosphate. GTP + H2O <=> Formamidopyrimidine nucleoside triphosphate (R00428, EC 3.5.4.16). Catalysed by GTP cyclohydrolase IA: DVA43_02200.
2. Formamidopyrimidine nucleoside triphosphate => 2,5-Diaminopyrimidine nucleoside triphosphate. Formamidopyrimidine nucleoside triphosphate + H2O <=> 2,5-Diaminopyrimidine nucleoside triphosphate + Formate (R05046, EC 3.5.4.16). Catalysed by GTP cyclohydrolase IA: DVA43_02200.
3. 2,5-Diaminopyrimidine nucleoside triphosphate <=> 2,5-Diamino-6-(5'-triphosphoryl-3',4'-trihydroxy-2'-oxopentyl)-amino-4-oxopyrimidine (R05048, EC 3.5.4.16). Catalysed by GTP cyclohydrolase IA: DVA43_02200.
4. 2,5-Diamino-6-(5'-triphosphoryl-3',4'-trihydroxy-2'-oxopentyl)-amino-4-oxopyrimidine => 7,8-Dihydroneopterin 3'-triphosphate. 7,8-Dihydroneopterin 3'-triphosphate + H2O <=> 2,5-Diamino-6-(5'-triphosphoryl-3',4'-trihydroxy-2'-oxopentyl)-amino-4-oxopyrimidine (R04639, EC 3.5.4.16). Catalysed by GTP cyclohydrolase IA: DVA43_02200.
5. 7,8-Dihydroneopterin 3'-triphosphate => Dihydroneopterin phosphate. 7,8-Dihydroneopterin 3'-triphosphate + H2O <=> Dihydroneopterin phosphate + Diphosphate (R04638, EC 3.6.1.67). Catalysed by dihydroneopterin triphosphate diphosphatase: DVA43_03650.
6. Dihydroneopterin phosphate => 7,8-Dihydroneopterin. Reaction R04621. No gene is listed for this step.
7. 7,8-Dihydroneopterin => 6-(Hydroxymethyl)-7,8-dihydropterin. 7,8-Dihydroneopterin <=> Glycolaldehyde + 6-(Hydroxymethyl)-7,8-dihydropterin (R03504, EC 4.1.2.25). Catalysed by 7,8-dihydroneopterin aldolase/epimerase/oxygenase: DVA43_21960.
8. 6-(Hydroxymethyl)-7,8-dihydropterin => 6-Hydroxymethyl-7,8-dihydropterin diphosphate. ATP + 6-(Hydroxymethyl)-7,8-dihydropterin <=> AMP + 6-Hydroxymethyl-7,8-dihydropterin diphosphate (R03503, EC 2.7.6.3). Catalysed by 2-amino-4-hydroxy-6-hydroxymethyldihydropteridine diphosphokinase: DVA43_13780.
9. From the product of step 7: 6-(Hydroxymethyl)-7,8-dihydropterin => Dihydropteroate. 6-(Hydroxymethyl)-7,8-dihydropterin + 4-Aminobenzoate <=> Dihydropteroate + H2O (R03066, EC 2.5.1.15). Catalysed by dihydropteroate synthase: DVA43_20815.
10. From the product of step 8: 6-Hydroxymethyl-7,8-dihydropterin diphosphate => Dihydropteroate. 6-Hydroxymethyl-7,8-dihydropterin diphosphate + 4-Aminobenzoate <=> Diphosphate + Dihydropteroate (R03067, EC 2.5.1.15). Catalysed by dihydropteroate synthase: DVA43_20815.
11. Dihydropteroate => Dihydrofolate. ATP + Dihydropteroate + L-Glutamate <=> ADP + Orthophosphate + Dihydrofolate (R02237, EC 6.3.2.12, 6.3.2.17). Catalysed by dihydrofolate synthase / folylpolyglutamate synthase: DVA43_01565.
12. Dihydrofolate <=> Tetrahydrofolate. Tetrahydrofolate + NAD+ <=> Dihydrofolate + NADH + H+ (R00936, EC 1.5.1.3). Catalysed by dihydrofolate reductase: DVA43_14245; dihydromonapterin reductase / dihydrofolate reductase: DVA43_07540. Alternatively: Tetrahydrofolate + NADP+ <=> Dihydrofolate + NADPH + H+ (R00939, EC 1.5.1.3). Catalysed by dihydrofolate reductase: DVA43_14245; dihydromonapterin reductase / dihydrofolate reductase: DVA43_07540.

## PreQ1 biosynthesis, GTP => 7-Aminomethyl-7-deazaguanine (module M00988, complete in this genome)
1. GTP => Formamidopyrimidine nucleoside triphosphate. Reaction R00428 (DVA43_02200), as in step 1 of module M00126.
2. Formamidopyrimidine nucleoside triphosphate => 2,5-Diaminopyrimidine nucleoside triphosphate. Reaction R05046 (DVA43_02200), as in step 2 of module M00126.
3. 2,5-Diaminopyrimidine nucleoside triphosphate => 2,5-Diamino-6-(5'-triphosphoryl-3',4'-trihydroxy-2'-oxopentyl)-amino-4-oxopyrimidine. Reaction R05048 (DVA43_02200), as in step 3 of module M00126.
4. 2,5-Diamino-6-(5'-triphosphoryl-3',4'-trihydroxy-2'-oxopentyl)-amino-4-oxopyrimidine => 7,8-Dihydroneopterin 3'-triphosphate. Reaction R04639 (DVA43_02200), as in step 4 of module M00126.
5. 7,8-Dihydroneopterin 3'-triphosphate => 6-Carboxy-5,6,7,8-tetrahydropterin. 7,8-Dihydroneopterin 3'-triphosphate + H2O <=> 6-Carboxy-5,6,7,8-tetrahydropterin + Acetaldehyde + Triphosphate (R09959, EC 4.1.2.50). Catalysed by 6-pyruvoyltetrahydropterin/6-carboxytetrahydropterin synthase: queD (DVA43_23240).
6. 6-Carboxy-5,6,7,8-tetrahydropterin => 7-Carboxy-7-carbaguanine. 6-Carboxy-5,6,7,8-tetrahydropterin <=> 7-Carboxy-7-carbaguanine + Ammonia (R10002, EC 4.3.99.3). Catalysed by 7-carboxy-7-deazaguanine synthase: DVA43_23220.
7. 7-Carboxy-7-carbaguanine => 7-Cyano-7-carbaguanine. 2 ATP + Ammonia + 7-Carboxy-7-carbaguanine <=> 2 AMP + 2 Diphosphate + 7-Cyano-7-carbaguanine (R09978, EC 6.3.4.20). Catalysed by 7-cyano-7-deazaguanine synthase: DVA43_12660.
8. 7-Cyano-7-carbaguanine => 7-Aminomethyl-7-carbaguanine. 7-Aminomethyl-7-carbaguanine + 2 NADP+ <=> 7-Cyano-7-carbaguanine + 2 NADPH + 2 H+ (R07605, EC 1.7.1.13). Catalysed by 7-cyano-7-deazaguanine reductase: DVA43_23140.

## Molybdenum cofactor biosynthesis, GTP => molybdenum cofactor (module M00880, complete in this genome)
1. GTP => (8S)-3',8-Cyclo-7,8-dihydroguanosine 5'-triphosphate. GTP + S-Adenosyl-L-methionine + Reduced acceptor <=> (8S)-3',8-Cyclo-7,8-dihydroguanosine 5'-triphosphate + 5'-Deoxyadenosine + L-Methionine + Acceptor (R09394, EC 4.1.99.22). Catalysed by GTP 3',8-cyclase: DVA43_11035.
2. (8S)-3',8-Cyclo-7,8-dihydroguanosine 5'-triphosphate => Precursor Z. (8S)-3',8-Cyclo-7,8-dihydroguanosine 5'-triphosphate + H2O <=> Precursor Z + Diphosphate (R11372, EC 4.6.1.17). Catalysed by cyclic pyranopterin monophosphate synthase: moaC (DVA43_11025).
3. Precursor Z => Molybdopterin. Precursor Z + 2 Thiocarboxy-[sulfur-carrier protein] <=> Molybdopterin + 2 Sulfur-carrier protein (R09395, EC 2.8.1.12). Catalysed by molybdopterin synthase catalytic subunit: DVA43_11015.
4. Molybdopterin => Adenylated molybdopterin. ATP + Molybdopterin <=> Diphosphate + Adenylated molybdopterin (R09726, EC 2.7.7.75). Catalysed by molybdopterin adenylyltransferase: moaB (DVA43_11030); molybdopterin adenylyltransferase: DVA43_14365.
5. Adenylated molybdopterin => Molybdoenzyme molybdenum cofactor. Adenylated molybdopterin + Molybdate <=> Molybdoenzyme molybdenum cofactor + AMP + H2O (R09735, EC 2.10.1.1). Catalysed by molybdopterin molybdotransferase: DVA43_10770.

## Further reactions
  7,8-Dihydroneopterin 3'-triphosphate => 6-Pyruvoyltetrahydropterin. 7,8-Dihydroneopterin 3'-triphosphate <=> 6-Pyruvoyltetrahydropterin + Triphosphate (R04286, EC 4.2.3.12). Catalysed by 6-pyruvoyltetrahydropterin/6-carboxytetrahydropterin synthase: queD.
  7,8-Dihydroneopterin 3'-triphosphate <=> 7,8-Dihydromonapterin 3'-triphosphate (R11082, EC 5.1.99.7). Catalysed by D-erythro-7,8-dihydroneopterin triphosphate epimerase: DVA43_01625.
  7,8-Dihydroneopterin => 7,8-Dihydroxanthopterin. 7,8-Dihydroneopterin + Oxygen <=> 7,8-Dihydroxanthopterin + Formate + Glycolaldehyde (R11037, EC 1.13.11.81). Catalysed by 7,8-dihydroneopterin aldolase/epimerase/oxygenase: DVA43_21960.
  7,8-Dihydroneopterin <=> 7,8-Dihydromonapterin (R11073, EC 5.1.99.8). Catalysed by 7,8-dihydroneopterin aldolase/epimerase/oxygenase: DVA43_21960.
  7,8-Dihydromonapterin => 5,6,7,8-Tetrahydromonapterin. 5,6,7,8-Tetrahydromonapterin + NADP+ <=> 7,8-Dihydromonapterin + NADPH + H+ (R11019, EC 1.5.1.50). Catalysed by dihydromonapterin reductase / dihydrofolate reductase: DVA43_07540.
  Dihydrofolate <=> Folate. Dihydrofolate + NAD+ <=> Folate + NADH + H+ (R02235, EC 1.5.1.3). Catalysed by dihydrofolate reductase: DVA43_14245.
  Folate => Tetrahydrofolate. Tetrahydrofolate + 2 NAD+ <=> Folate + 2 NADH + 2 H+ (R00937, EC 1.5.1.3). Catalysed by dihydrofolate reductase: DVA43_14245.
  Tetrahydrofolate <=> THF-L-glutamate. ATP + Tetrahydrofolate + L-Glutamate <=> ADP + Orthophosphate + THF-L-glutamate (R00942, EC 6.3.2.17). Catalysed by dihydrofolate synthase / folylpolyglutamate synthase: DVA43_01565.
  Folate => Tetrahydrofolate. Tetrahydrofolate + 2 NADP+ <=> Folate + 2 NADPH + 2 H+ (R00940, EC 1.5.1.3). Catalysed by dihydrofolate reductase: DVA43_14245.
  Dihydrofolate <=> Folate. Dihydrofolate + NADP+ <=> Folate + NADPH + H+ (R02236, EC 1.5.1.3). Catalysed by dihydrofolate reductase: DVA43_14245.
  7,8-Dihydrobiopterin => Tetrahydrobiopterin. Tetrahydrobiopterin + NADP+ <=> 7,8-Dihydrobiopterin + NADPH + H+ (R11765, EC 1.5.1.3). Catalysed by dihydrofolate reductase: DVA43_14245.
  Molybdoenzyme molybdenum cofactor => Guanylyl molybdenum cofactor. Molybdoenzyme molybdenum cofactor + GTP <=> Guanylyl molybdenum cofactor + Diphosphate (R11581, EC 2.7.7.77). Catalysed by molybdenum cofactor guanylyltransferase: DVA43_18155.
  Molybdoenzyme molybdenum cofactor => Cytidylyl molybdenum cofactor. Molybdoenzyme molybdenum cofactor + CTP <=> Cytidylyl molybdenum cofactor + Diphosphate (R11582, EC 2.7.7.76). Catalysed by molybdenum cofactor cytidylyltransferase: DVA43_09680.
  Chorismate => 4-Amino-4-deoxychorismate. Chorismate + L-Glutamine <=> 4-Amino-4-deoxychorismate + L-Glutamate (R01716, EC 2.6.1.85). Catalysed by para-aminobenzoate synthetase component II: DVA43_19895; para-aminobenzoate synthetase component I: DVA43_04045.
  4-Amino-4-deoxychorismate => 4-Aminobenzoate. 4-Amino-4-deoxychorismate <=> 4-Aminobenzoate + Pyruvate (R05553, EC 4.1.3.38). Catalysed by 4-amino-4-deoxychorismate lyase: DVA43_09065.
  THF-polyglutamate <=> THF-polyglutamate. ATP + THF-polyglutamate(n) + L-Glutamate <=> ADP + Orthophosphate + THF-polyglutamate(n+1) (R04241, EC 6.3.2.17). Catalysed by dihydrofolate synthase / folylpolyglutamate synthase: DVA43_01565.

## Compounds on the reference map, across all species
GTP; Tetrahydrofolate; 5-Phospho-alpha-D-ribose 1-diphosphate; 4-Hydroxybenzoate; Chorismate; Glycolaldehyde; Dihydrobiopterin; Tetrahydrobiopterin; Dihydrofolate; Folate; 4-Aminobenzoate; Sepiapterin; Dihydropteroate; 5,6,7,8-Tetrahydromethanopterin; 6-(Hydroxymethyl)-7,8-dihydropterin; 2,5-Diamino-6-(5-phospho-D-ribosylamino)pyrimidin-4(3H)-one; Pyrimidodiazepine; 7,8-Dihydrobiopterin; THF-polyglutamate; 6-Pyruvoyltetrahydropterin; 6-Lactoyl-5,6,7,8-tetrahydropterin; 6-Hydroxymethyl-7,8-dihydropterin diphosphate; 7,8-Dihydroneopterin; 7,8-Dihydroneopterin 3'-triphosphate; Formamidopyrimidine nucleoside triphosphate; 2,5-Diaminopyrimidine nucleoside triphosphate; Molybdopterin; Dihydroneopterin phosphate; Neopterin; 7,8-Dihydromethanopterin; 2,5-Diamino-6-(5'-triphosphoryl-3',4'-trihydroxy-2'-oxopentyl)-amino-4-oxopyrimidine; Biopterin; THF-L-glutamate; 4-Amino-4-deoxychorismate; 4a-Hydroxytetrahydrobiopterin; 7-Cyano-7-carbaguanine; 7-Aminomethyl-7-carbaguanine; Molybdoenzyme molybdenum cofactor; Precursor Z; Tetrahydrosarcinapterin; Adenylated molybdopterin; Guanylyl molybdenum cofactor; 6-Carboxy-5,6,7,8-tetrahydropterin; 7-Carboxy-7-carbaguanine; L-threo-Tetrahydrobiopterin; 4-(beta-D-Ribofuranosyl)aniline 5'-phosphate; N-[(7,8-Dihydropterin-6-yl)methyl]-4-(beta-D-ribofuranosyl)aniline 5'-phosphate; 7,8-Dihydroneopterin 2'-phosphate; 7,8-Dihydroneopterin 2',3'-cyclic phosphate; 5,6,7,8-Tetrahydromonapterin; 7,8-Dihydromonapterin; 7,8-Dihydroxanthopterin; 7,8-Dihydromonapterin 3'-triphosphate; 4-(beta-D-Ribofuranosyl)phenol 5'-phosphate; (8S)-3',8-Cyclo-7,8-dihydroguanosine 5'-triphosphate; Cytidylyl molybdenum cofactor; Thio-molybdenum cofactor; 6-(1'-Hydroxy-2'-oxopropyl)-tetrahydropterin

## Modules complete in this genome
  Tetrahydrofolate biosynthesis, GTP => THF (M00126)
  Molybdenum cofactor biosynthesis, GTP => molybdenum cofactor (M00880)
  PreQ1 biosynthesis, GTP => 7-Aminomethyl-7-deazaguanine (M00988)

## Related pathways
  Purine metabolism; Benzoate degradation; Phenylalanine, tyrosine and tryptophan biosynthesis; One carbon pool by folate; Methane metabolism
